A KEGG organism pathway
Organism: Arthrobacter sp. ZXY-2 (Prokaryotes > Bacteria > Actinomycetota > Arthrobacter)
Projected from a reference pathway through KEGG orthologs, so not all of it need apply to this organism.

## Reactions
L-Selenocysteine => L-Alanine + Hydrogen selenide. L-Selenocysteine + Reduced acceptor <=> Hydrogen selenide + L-Alanine + Acceptor (R03599, EC 4.4.1.16). Catalysed by cysteine desulfurase / selenocysteine lyase: sufS (ARZXY2_2672).
Selenate => Adenylyl selenate. ATP + Selenate <=> Diphosphate + Adenylyl selenate (R04929, EC 2.7.7.4). Catalysed by sulfate adenylyltransferase subunit 1: cysN (ARZXY2_594); sulfate adenylyltransferase subunit 2: cysD (ARZXY2_593).
L-Selenocysteine => L-Selenocystathionine. O-Phosphorylhomoserine + L-Selenocysteine <=> L-Selenocystathionine + Orthophosphate (R04944, EC 2.5.1.48). Catalysed by cystathionine gamma-synthase: metB (ARZXY2_641), metB (ARZXY2_3141).
Selenohomocysteine => L-Selenomethionine. Selenohomocysteine + 5-Methyltetrahydropteroyltri-L-glutamate <=> L-Selenomethionine + Tetrahydropteroyltri-L-glutamate (R09365, EC 2.1.1.14). Catalysed by 5-methyltetrahydropteroyltriglutamate--homocysteine methyltransferase: metE (ARZXY2_2137).
L-Selenomethionine => Selenomethionyl-tRNA(Met). ATP + L-Selenomethionine + tRNA(Met) <=> AMP + Diphosphate + Selenomethionyl-tRNA(Met) (R04773, EC 6.1.1.10). Catalysed by methionyl-tRNA synthetase: metG (ARZXY2_1177).
L-Selenocysteine => L-Selenocystathionine. O-Succinyl-L-homoserine + L-Selenocysteine <=> L-Selenocystathionine + Succinate (R04946, EC 2.5.1.48). Catalysed by cystathionine gamma-synthase: metB.
Selenate => Selenite. Selenite + H2O + Ferricytochrome c <=> Selenate + Ferrocytochrome c (R07229, EC 1.97.1.9). Catalysed by putative selenate reductase molybdopterin-binding subunit: ARZXY2_334.
Selenite => Hydrogen selenide. Hydrogen selenide + 3 NADP+ + 3 H2O <=> Selenite + 3 NADPH + 5 H+ (R03596, EC 1.8.1.9). Catalysed by thioredoxin reductase (NADPH): trxB (ARZXY2_3909), trxB (ARZXY2_1393), trxB (ARZXY2_3712), trxB (ARZXY2_116).
Methylselenic acid => Methaneselenol. 2 NADPH + 2 H+ + Methylselenic acid <=> 2 NADP+ + 2 H2O + Methaneselenol (R09372, EC 1.8.1.9). Catalysed by thioredoxin reductase (NADPH): trxB.

Name of this pathway: Selenocompound metabolism - Arthrobacter sp. ZXY-2
KEGG pathway arx00450
Class: Metabolism > Metabolism of other amino acids
